A KEGG organism pathway
Organism: Neodiprion fabricii (Eukaryotes > Animals > Insects > Hymenoptera)
Projected from a reference pathway through KEGG orthologs, so not all of it need apply to this organism.

Reactions:
  epsilon-Caprolactone => 6-Hydroxyhexanoic acid. epsilon-Caprolactone + H2O <=> 6-Hydroxyhexanoic acid (R03751, EC 3.1.1.17). Catalysed by gluconolactonase: 124180483, 124181576.
  6-Hydroxyhexanoic acid => Adipate semialdehyde. 6-Hydroxyhexanoic acid + NADP+ <=> Adipate semialdehyde + NADPH + H+ (R05231, EC 1.1.1.2). Catalysed by alcohol dehydrogenase (NADP+): 124180601, 124186291.
  1-Hydroxymethylnaphthalene => 1-Naphthaldehyde. 1-Hydroxymethylnaphthalene + NAD+ <=> 1-Naphthaldehyde + NADH + H+ (R06917, EC 1.1.1.1). Catalysed by S-(hydroxymethyl)glutathione dehydrogenase / alcohol dehydrogenase: Fdh (124179784).
  (2-Naphthyl)methanol => 2-Naphthaldehyde. (2-Naphthyl)methanol + NAD+ <=> 2-Naphthaldehyde + NADH + H+ (R06927, EC 1.1.1.1). Catalysed by S-(hydroxymethyl)glutathione dehydrogenase / alcohol dehydrogenase: Fdh.

The pathway described above: Degradation of aromatic compounds - Neodiprion fabricii
KEGG pathway nfb01220
Class: Pathway map

Microorganisms are known to be capable of degrading diverse chemical substances including man-made chemicals in the environment that are mostly aromatic compounds. This diagram illustrates combination patterns of reaction modules for biodegradation of aromatic compounds, consisting of three main types of ring dihydroxylation modules, followed by meta- or ortho-cleavage modules, together with an optional preprocessing module for converting methyl group to carboxyl group on the aromatic ring.
